model_PCC7942_3HPP_SER_DEL_SOLARIS (yazid-hoblos/SOLARIS): Intracellular source/sink
Organism: an organism or community that the file does not name
4 reactions.
The model file names no subsystems; reactions are grouped by the subsystem or pathway that their identifiers have in BiGG, VMH, KEGG or MetaCyc, so a group may be only a fragment of its pathway.

Boundary reactions, cytosol, enters the system: Amylose.
Boundary reactions, cytosol, closed by default: 1,4-alpha-D-glucan; Glycogen C6H10O5.
Boundary reactions, cytosol, leaves the system: Fumarate.